AGORA 1.03 Eubacterium rectale M104/1: Thiamine metabolism
Organism: Eubacterium rectale M104/1
8 reactions and 12 genes.

1. 4-amino-5-hydroxymethyl-2-methylpyrimidine synthetase
   5-amino-1-(5-phospho-D-ribosyl)imidazole + H2O -> 4-Amino-5-hydroxymethyl-2-methylpyrimidine + glycolaldehyde + 0.5 O2 + phosphate  (cytosol)
   Genes: 657317.3.peg.1460

2. hydroxymethylpyrimidine kinase (ATP), EC 2.7.1.49
   4-Amino-5-hydroxymethyl-2-methylpyrimidine + ATP -> 4-Amino-2-methyl-5-phosphomethylpyrimidine + ADP + H+  (cytosol)
   Genes: 657317.3.peg.1461

3. phosphomethylpyrimidine kinase, EC 2.7.4.7
   4-Amino-2-methyl-5-phosphomethylpyrimidine + ATP -> 2-Methyl-4-amino-5-hydroxymethylpyrimidine diphosphate + ADP  (cytosol)
   Genes: 657317.3.peg.1461

4. thiamine-phosphate diphosphorylase, EC 2.5.1.3
   2-Methyl-4-amino-5-hydroxymethylpyrimidine diphosphate + 4-Methyl-5-(2-phosphoethyl)-thiazole + H+ -> Diphosphate + Thiamin monophosphate  (cytosol)
   Genes: 657317.3.peg.1077 or 657317.3.peg.1462

5. 4-amino-2-methyl-5-phosphomethylpyrimidine synthetase
   5-amino-1-(5-phospho-D-ribosyl)imidazole + H2O + NAD+ -> 4-Amino-2-methyl-5-phosphomethylpyrimidine + 2 Formate + 3 H+ + NADH  (cytosol)
   Genes: 657317.3.peg.1460

6. hydroxyethylthiazole kinase, EC 2.7.1.50
   4-Methyl-5-(2-hydroxyethyl)-thiazole + ATP -> 4-Methyl-5-(2-phosphoethyl)-thiazole + ADP + H+  (cytosol)
   Genes: 657317.3.peg.1463

7. thiazole phosphate synthesis
   ATP + L-cysteine + 1-deoxy-D-xylulose 5-phosphate + L-tyrosine -> 4-Hydroxy-benzyl alcohol + 4-Methyl-5-(2-phosphoethyl)-thiazole + L-alanine + AMP + CO2 + H2O + H+ + Diphosphate  (cytosol)
   Genes: (657317.3.peg.1078 and 657317.3.peg.1079 and 657317.3.peg.1143 and 657317.3.peg.2853) or (657317.3.peg.1078 and 657317.3.peg.1079 and 657317.3.peg.196 and 657317.3.peg.2853) or (657317.3.peg.1078 and 657317.3.peg.1079 and 657317.3.peg.1990 and 657317.3.peg.2853)

8. Thiamin Pyrophosphokinase (Ec 2.7.6.2)
   ATP + Thiamin -> AMP + H+ + Thiamine diphosphate  (cytosol)
   Genes: 657317.3.peg.1283

Genes: 657317.3.peg.1460, 657317.3.peg.1463, 657317.3.peg.1461, 657317.3.peg.1078, 657317.3.peg.1079, 657317.3.peg.1143, 657317.3.peg.2853, 657317.3.peg.196, 657317.3.peg.1990, 657317.3.peg.1283, 657317.3.peg.1077, 657317.3.peg.1462